Pathway: Fluorobenzoate degradation - Cronobacter sakazakii Sp291
KEGG pathway csz00364
Organism: Cronobacter sakazakii Sp291 (Prokaryotes > Bacteria > Enterobacteria > Cronobacter)
Genes are placed on KEGG's reference pathway by orthology. The organism may not use every step.
Class: Metabolism > Xenobiotics biodegradation and metabolism

## Reactions
* 5-Fluoromuconolactone => 2-Maleylacetate. 5-Fluoromuconolactone + H2O <=> 2-Maleylacetate + Hydrofluoric acid (R08120, EC 3.1.1.45). Catalysed by carboxymethylenebutenolidase: CSSP291_17270.
* 4-Fluoromuconolactone => 2-Maleylacetate. 4-Fluoromuconolactone + H2O <=> 2-Maleylacetate + Hydrofluoric acid (R08121, EC 3.1.1.45). Catalysed by carboxymethylenebutenolidase: CSSP291_17270.
